Pathway: Alanine, aspartate and glutamate metabolism - Rickettsia rickettsii Brazil
KEGG pathway rrb00250
Organism: Rickettsia rickettsii Brazil (Prokaryotes > Bacteria > Alphaproteobacteria > Rickettsia)
The steps and any description are KEGG's general ones. This genome's genes are matched to them by orthology.
Class: Metabolism > Amino acid metabolism

Reactions:
  Succinate semialdehyde => Succinate. Succinate semialdehyde + NAD+ + H2O <=> Succinate + NADH + H+ (R00713, EC 1.2.1.16). Catalysed by succinate-semialdehyde dehydrogenase / glutarate-semialdehyde dehydrogenase: RPN_03430.
  Succinate semialdehyde => Succinate. Succinate semialdehyde + NADP+ + H2O <=> Succinate + NADPH + H+ (R00714, EC 1.2.1.16, 1.2.1.79). Catalysed by succinate-semialdehyde dehydrogenase / glutarate-semialdehyde dehydrogenase: RPN_03430.
  L-Glutamate <=> Ammonia + 2-Oxoglutarate. L-Glutamate + NAD+ + H2O <=> 2-Oxoglutarate + Ammonia + NADH + H+ (R00243, EC 1.4.1.2). Catalysed by glutamate dehydrogenase: RPN_00540.
  L-Glutamate => L-Glutamine. ATP + L-Glutamate + Ammonia <=> ADP + Orthophosphate + L-Glutamine (R00253, EC 6.3.1.2). Catalysed by glutamine synthetase: RPN_03140.
  L-Aspartate <=> Oxaloacetate. L-Aspartate + 2-Oxoglutarate <=> Oxaloacetate + L-Glutamate (R00355, EC 2.6.1.1). Catalysed by aspartate aminotransferase: RPN_06205.
